Aminosugar metabolism in Enterococcus faecalis SF24397
Subsystem of AGORA2 Enterococcus faecalis SF24397, a genome-scale metabolic model of Enterococcus faecalis SF24397, version 2.01. It holds 12 reactions and 15 genes.

1. N-Acetylglucosamine Kinase, EC 2.7.1.59
   N-acetyl-D-glucosamine + ATP => N-acetyl-D-glucosamine 6-phosphate(2-) + ADP + H+  (cytosol)

2. N-Acetylglucosamine-6-Phosphate Deacetylase, EC 3.5.1.25
   N-acetyl-D-glucosamine 6-phosphate(2-) + H2O => Acetate + D-Glucosamine 6-phosphate  (cytosol)
   Genes: UCA_RS08870

3. Glucosamine-6-Phosphate Deaminase, EC 3.5.99.6
   D-Glucosamine 6-phosphate + H2O => D-Fructose 6-phosphate + Ammonium  (cytosol)
   Genes: UCA_RS04675 or UCA_RS04600

4. Glutamine-Fructose-6-Phosphate Transaminase, EC 2.6.1.16
   D-Fructose 6-phosphate + L-glutamine => D-Glucosamine 6-phosphate + L-glutamate  (cytosol)
   Genes: 1158618.3.1959.peg

5. N-acetylmannosamine 6-phosphate epimerase, EC 5.1.3.9
   N-acetyl-D-mannosamine 6-phosphate(2-) <=> N-acetyl-D-glucosamine 6-phosphate(2-)  (cytosol)
   Genes: UCA_RS05005

6. UDP-N-Acetylglucosamine Diphosphorylase, EC 2.7.7.23
   N-Acetyl-D-glucosamine 1-phosphate + H+ + UTP => Diphosphate + UDP-N-acetyl-alpha-D-glucosamine(2-)  (cytosol)
   Genes: 1158618.3.107_5_4.peg

7. UDP-N-acetylglucosamine 2-epimerase, EC 5.1.3.14
   UDP-N-acetyl-alpha-D-glucosamine(2-) <=> UDP-N-acetyl-D-mannosamine  (cytosol)
   Genes: UCA_RS15460

8. beta-1,4-N-acetylmannosaminyltransferase, EC 2.4.1.187
   UDP-N-acetyl-D-mannosamine + Undecaprenyl diphospho N-acetyl-glucosamine <=> N-Acetyl-beta-D-mannosaminyl-1,4-N-acetyl-D- glucosaminyldiphosphoundecaprenol + H+ + UDP  (cytosol)
   Genes: UCA_RS08140

9. UDP-N-acetyl-D-glucosamine 2-epimerase (Hydrolysis), EC 3.2.1.183, 5.1.3.14, 5.1.3.7
   H2O + UDP-N-acetyl-alpha-D-glucosamine(2-) <=> N-acetyl-D-mannosamine + H+ + UDP  (cytosol)
   Genes: UCA_RS15460

10. UDP-N-Acetylglucosamine 4-Epimerase, EC 5.1.3.7
   UDP-N-acetyl-alpha-D-glucosamine(2-) <=> UDP-N-acetyl-D-galactosamine(2-)  (cytosol)
   Genes: UCA_RS05510 or UCA_RS07655 or UCA_RS15075 or UCA_RS12030

11. UDP-N-acetylglucosamine 1-carboxyvinyltransferase (EC 2.5.1.7)
   Phosphoenolpyruvate + UDP-N-acetyl-alpha-D-glucosamine(2-) <=> phosphate + UDP-N-acetyl-3-O-(1-carboxyvinyl)-D-glucosamine  (cytosol)
   Genes: UCA_RS08120 or UCA_RS13720

12. UDPgalactopyranose mutase, EC 5.4.99.9
   UDP-D-galactose(2-) => UDP-D-galacto-1,4-furanose  (cytosol)
   Genes: UCA_RS13330